Path2Models BMID000000141836: Carotenoid biosynthesis
Organism: Bacillus subtilis (strain 168)
3 reactions and 1 gene.
The model assigns no subsystems; reactions are grouped by the KEGG pathway of their KEGG reaction, so a group may be only a fragment of its pathway. Arrows are two-way because the pipeline did not curate directions.

1. Geranylgeranyl-diphosphate:geranylgeranyl-diphosphate geranylgeranyltransferase (MNXR57020_i), EC 2.5.1.32, 2.5.1.99
   2 Geranylgeranyl diphosphate <-> diphosphate(3-) + (1R,2R,3R)-prephytoene diphosphate  (intracellular)
   Genes: farP

2. prephytoene diphosphate:geranylgeranyl-diphosphate geranylgeranyltransferase (MNXR15602_i), EC 2.5.1.32
   diphosphate(3-) + 15-cis-phytoene <-> (1R,2R,3R)-prephytoene diphosphate  (intracellular)
   Genes: farP

3. prephytoene diphosphate:geranylgeranyl-diphosphate geranylgeranyltransferase (MNXR8603_i), EC 2.5.1.32, 2.5.1.99
   diphosphate(3-) + all-trans-phytoene <-> (1R,2R,3R)-prephytoene diphosphate  (intracellular)
   Genes: farP